Fatty acid biosynthesis in Bacillus subtilis subsp. subtilis str. RO-NN-1
Subsystem of Path2Models BMID000000141547, a genome-scale metabolic model of Bacillus subtilis subsp. subtilis str. RO-NN-1. It holds 43 reactions and 22 genes.
The model assigns no subsystems; reactions are grouped by the KEGG pathway of their KEGG reaction, so a group may be only a fragment of its pathway. Arrows are two-way because the pipeline did not curate directions.

1. Butyryl-[acyl-carrier protein]:malonyl-CoA C-acyltransferase(decarboxylating, oxoacyl- and enoyl-reducing and thioester-hydrolysing) (MNXR1844_i), EC 1.3.1.10
   H(+) + But-2-enoyl-[acyl-carrier protein] + NADPH <=> Butyryl-[acp] + NADP(+)  (intracellular)
   Genes: I33_0968 or I33_1306

2. butyryl-[acyl-carrier protein]:malonyl-[acyl-carrier-protein] C-acyltransferase (decarboxylating) (MNXR36125_i), EC 2.3.1.179, 2.3.1.180, 2.3.1.41, 2.3.1.85, 2.3.1.86
   CO(2) + 3-Oxohexanoyl-[acp] + holo-[acyl-carrier protein] <=> carboxyacetyl-[acyl-carrier protein] + Butyryl-[acp]  (intracellular)
   Genes: I33_1266

3. Butyryl-[acyl-carrier protein]:malonyl-CoA C-acyltransferase(decarboxylating, oxoacyl- and enoyl-reducing) (MNXR1843_i), EC 1.3.1.9, 2.3.1.86
   H(+) + NADH(2-) + But-2-enoyl-[acyl-carrier protein] <=> Butyryl-[acp] + NAD(+)  (intracellular)
   Genes: I33_1306 or I33_0968

4. R07765 (MNXR1839_i), EC 1.3.1.93
   H(+) + NADH(2-) + (2E)-Octadecenoyl-[acp] <=> Octadecanoyl-[acyl-carrier protein] + NAD(+)  (intracellular)
   Genes: I33_1306

5. Hexadecanoyl-[acyl-carrier protein]:malonyl-CoA C-acyltransferase(decarboxylating, oxoacyl- and enoyl-reducing) (MNXR1835_i), EC 1.3.1.9, 2.3.1.86
   H(+) + NADH(2-) + trans-Hexadec-2-enoyl-[acp] <=> NAD(+) + palmitoyl-[acyl-carrier protein]  (intracellular)
   Genes: I33_1306 or I33_0968

6. Hexadecanoyl-[acyl-carrier protein:malonyl-CoA C-acyltransferase(decarboxylating, oxoacyl- and enoyl-reducing and thioester-hydrolysing) (MNXR1836_i), EC 1.3.1.10, 2.3.1.85
   H(+) + trans-Hexadec-2-enoyl-[acp] + NADPH <=> NADP(+) + palmitoyl-[acyl-carrier protein]  (intracellular)
   Genes: I33_0968 or I33_1306

7. R07762 (MNXR36453_i), EC 2.3.1.179, 2.3.1.199, 2.3.1.41
   CO(2) + 3-Oxostearoyl-[acp] + holo-[acyl-carrier protein] <=> carboxyacetyl-[acyl-carrier protein] + palmitoyl-[acyl-carrier protein]  (intracellular)
   Genes: I33_1266

8. Acyl-[acyl-carrier-protein]:malonyl-[acyl-carrier-protein] C-acyltransferase (decarboxylating) (MNXR36022_i), EC 2.3.1.179, 2.3.1.180, 2.3.1.41, 2.3.1.85, 2.3.1.86
   acetyl-[acyl-carrier protein] + carboxyacetyl-[acyl-carrier protein] <=> acetoacetyl-[acyl-carrier protein] + CO(2) + holo-[acyl-carrier protein]  (intracellular)
   Genes: I33_1149 or I33_1265 or I33_1266

9. acetyl-CoA:[acyl-carrier-protein] S-acetyltransferase (MNXR35617_i), EC 2.3.1.179, 2.3.1.180, 2.3.1.38, 2.3.1.41, 2.3.1.85, 2.3.1.86
   CoA + acetyl-[acyl-carrier protein] <=> acetyl-CoA(4-) + holo-[acyl-carrier protein]  (intracellular)
   Genes: I33_1149 or I33_1265

10. Tetradecanoyl-[acyl-carrier protein]:malonyl-[acyl-carrier-protein] C-acyltransferase (decarboxylating) (MNXR36129_i), EC 2.3.1.179, 2.3.1.180, 2.3.1.41, 2.3.1.85, 2.3.1.86
   CO(2) + 3-oxopalmitoyl-[acyl-carrier protein] + holo-[acyl-carrier protein] <=> carboxyacetyl-[acyl-carrier protein] + myristoyl-[acyl-carrier protein]  (intracellular)
   Genes: I33_1266

11. dodecanoyl-[acyl-carrier-protein]:malonyl-[acyl-carrier-protein] C-acyltransferase (decarboxylating) (MNXR54913_i), EC 2.3.1.179, 2.3.1.180, 2.3.1.41, 2.3.1.85, 2.3.1.86
   CO(2) + 3-Oxotetradecanoyl-[acp] + holo-[acyl-carrier protein] <=> carboxyacetyl-[acyl-carrier protein] + a dodecanoyl-[acp]  (intracellular)
   Genes: I33_1266

12. Dodecanoyl-[acyl-carrier protein]: malonyl-CoA C-acyltransferase(decarboxylating, oxoacyl- and enoyl-reducing and thioester-hydrolysing) (MNXR55309_i), EC 1.3.1.10, 2.3.1.85
   H(+) + trans-Dodec-2-enoyl-[acp] + NADPH <=> NADP(+) + a dodecanoyl-[acp]  (intracellular)
   Genes: I33_0968 or I33_1306

13. Dodecanoyl-[acyl-carrier protein]:malonyl-CoA C-acyltransferase(decarboxylating, oxoacyl- and enoyl-reducing) (MNXR55308_i), EC 1.3.1.9, 2.3.1.86
   H(+) + NADH(2-) + trans-Dodec-2-enoyl-[acp] <=> a dodecanoyl-[acp] + NAD(+)  (intracellular)
   Genes: I33_1306 or I33_0968

14. Tetradecanoyl-[acyl-carrier protein]:malonyl-CoA C-acyltransferase(decarboxylating, oxoacyl- and enoyl-reducing) (MNXR1831_i), EC 1.3.1.9, 2.3.1.86
   H(+) + NADH(2-) + trans-Tetradec-2-enoyl-[acp] <=> myristoyl-[acyl-carrier protein] + NAD(+)  (intracellular)
   Genes: I33_1306 or I33_0968

15. Tetradecanoyl-[acyl-carrier protein]:malonyl-CoA C-acyltransferase(decarboxylating, oxoacyl- and enoyl-reducing and thioester-hydrolysing) (MNXR1832_i), EC 1.3.1.10, 2.3.1.85
   H(+) + trans-Tetradec-2-enoyl-[acp] + NADPH <=> NADP(+) + myristoyl-[acyl-carrier protein]  (intracellular)
   Genes: I33_0968 or I33_1306

16. Decanoyl-[acyl-carrier protein]:malonyl-CoA C-acyltransferase(decarboxylating, oxoacyl- and enoyl-reducing and thioester-hydrolysing) (MNXR1826_i), EC 1.3.1.10, 2.3.1.85
   H(+) + trans-Dec-2-enoyl-[acp] + NADPH <=> decanoyl-[acyl-carrier protein] + NADP(+)  (intracellular)
   Genes: I33_0968 or I33_1306

17. Decanoyl-[acyl-carrier protein]:malonyl-[acyl-carrier-protein] C-acyltransferase (decarboxylating) (MNXR36128_i), EC 2.3.1.179, 2.3.1.180, 2.3.1.41, 2.3.1.85, 2.3.1.86
   CO(2) + 3-Oxododecanoyl-[acp] + holo-[acyl-carrier protein] <=> decanoyl-[acyl-carrier protein] + carboxyacetyl-[acyl-carrier protein]  (intracellular)
   Genes: I33_1266

18. Decanoyl-[acyl-carrier protein]:malonyl-CoA C-acyltransferase(decarboxylating, oxoacyl- and enoyl-reducing) (MNXR1825_i), EC 1.3.1.9, 2.3.1.86
   H(+) + NADH(2-) + trans-Dec-2-enoyl-[acp] <=> decanoyl-[acyl-carrier protein] + NAD(+)  (intracellular)
   Genes: I33_1306 or I33_0968

19. Octanoyl-[acyl-carrier protein]:malonyl-CoA C-acyltransferase(decarboxylating, oxoacyl- and enoyl-reducing) (MNXR1847_i), EC 1.3.1.9, 2.3.1.86
   H(+) + NADH(2-) + trans-Oct-2-enoyl-[acp] <=> NAD(+) + octanoyl-[acyl-carrier protein]  (intracellular)
   Genes: I33_1306 or I33_0968

20. Hexanoyl-[acyl-carrier protein]:malonyl-CoA C-acyltransferase(decarboxylating, oxoacyl- and enoyl-reducing) (MNXR1845_i), EC 1.3.1.9, 2.3.1.86
   H(+) + NADH(2-) + trans-Hex-2-enoyl-[acp] <=> Hexanoyl-[acp] + NAD(+)  (intracellular)
   Genes: I33_1306 or I33_0968

21. Hexanoyl-[acyl-carrier protein]:oxoacyl- and enoyl-reducing and thioester-hydrolysing) (MNXR1846_i), EC 1.3.1.10, 2.3.1.85
   H(+) + trans-Hex-2-enoyl-[acp] + NADPH <=> Hexanoyl-[acp] + NADP(+)  (intracellular)
   Genes: I33_0968 or I33_1306

22. hexanoyl-[acyl-carrier protein]:malonyl-[acyl-carrier-protein] C-acyltransferase (decarboxylating) (MNXR36126_i), EC 2.3.1.179, 2.3.1.180, 2.3.1.41, 2.3.1.85, 2.3.1.86
   CO(2) + 3-Oxooctanoyl-[acp] + holo-[acyl-carrier protein] <=> carboxyacetyl-[acyl-carrier protein] + Hexanoyl-[acp]  (intracellular)
   Genes: I33_1266

23. Octanoyl-[acyl-carrier protein]:malonyl-[acyl-carrier-protein] C-acyltransferase (decarboxylating) (MNXR36127_i), EC 2.3.1.179, 2.3.1.180, 2.3.1.41, 2.3.1.85, 2.3.1.86
   CO(2) + 3-Oxodecanoyl-[acp] + holo-[acyl-carrier protein] <=> carboxyacetyl-[acyl-carrier protein] + octanoyl-[acyl-carrier protein]  (intracellular)
   Genes: I33_1266

24. Malonyl-CoA:[acyl-carrier-protein] S-malonyltransferase (MNXR35619_i), EC 2.3.1.0, 2.3.1.39, 2.3.1.85, 2.3.1.86
   CoA + carboxyacetyl-[acyl-carrier protein] <=> malonyl-CoA(5-) + holo-[acyl-carrier protein]  (intracellular)
   Genes: I33_1776

25. Acetyl-CoA:carbon-dioxide ligase (ADP-forming) (MNXR358_i), EC 6.4.1.2
   H(+) + malonyl-CoA(5-) + ADP + phosphate <=> acetyl-CoA(4-) + ATP + bicarbonate  (intracellular)
   Genes: I33_2042 or I33_2043 or I33_2514 or I33_2515 or I33_2979 or I33_2980

26. Octanoyl-[acyl-carrier protein]:malonyl-CoA C-acyltransferase(decarboxylating, oxoacyl- and enoyl-reducing and thioester-hydrolysing) (MNXR1848_i), EC 1.3.1.10, 2.3.1.85
   H(+) + trans-Oct-2-enoyl-[acp] + NADPH <=> NADP(+) + octanoyl-[acyl-carrier protein]  (intracellular)
   Genes: I33_0968 or I33_1306

27. R07763 (MNXR192_i), EC 1.1.1.100
   H(+) + 3-Oxostearoyl-[acp] + NADPH <=> 3-Hydroxyoctadecanoyl-[acp] + NADP(+)  (intracellular)
   Genes: I33_1777 or I33_1874 or I33_2073 or I33_2991 or I33_3399 or I33_3479 or I33_3916

28. R07764 (MNXR148_i), EC 4.2.1.134
   H2O + (2E)-Octadecenoyl-[acp] <=> 3-Hydroxyoctadecanoyl-[acp]  (intracellular)
   Genes: I33_3772

29. (3R)-3-Hydroxypalmitoyl-[acyl-carrier-protein]:NADP+ oxidoreductase (MNXR190_i), EC 1.1.1.100, 2.3.1.85, 2.3.1.86
   H(+) + 3-oxopalmitoyl-[acyl-carrier protein] + NADPH <=> (3R)-3-Hydroxypalmitoyl-[acyl-carrier protein] + NADP(+)  (intracellular)
   Genes: I33_1777 or I33_1874 or I33_2073 or I33_2991 or I33_3399 or I33_3479 or I33_3916

30. (3R)-3-Hydroxypalmitoyl-[acyl-carrier-protein] hydro-lyase (MNXR146_i), EC 2.3.1.85, 2.3.1.86, 4.2.1.59, 4.2.1.61
   H2O + trans-Hexadec-2-enoyl-[acp] <=> (3R)-3-Hydroxypalmitoyl-[acyl-carrier protein]  (intracellular)
   Genes: I33_3772

31. (3R)-3-Hydroxytetradecanoyl-[acyl-carrier-protein]:NADP+ oxidoreductase (MNXR188_i), EC 1.1.1.100, 2.3.1.85, 2.3.1.86
   H(+) + 3-Oxotetradecanoyl-[acp] + NADPH <=> (3R)-3-Hydroxytetradecanoyl-[acyl-carrier protein] + NADP(+)  (intracellular)
   Genes: I33_1777 or I33_1874 or I33_2073 or I33_2991 or I33_3399 or I33_3479 or I33_3916

32. (3R)-3-Hydroxypalmitoyl-[acyl-carrier-protein] hydro-lyase (MNXR144_i), EC 2.3.1.85, 2.3.1.86, 4.2.1.59, 4.2.1.61
   H2O + trans-Tetradec-2-enoyl-[acp] <=> (3R)-3-Hydroxytetradecanoyl-[acyl-carrier protein]  (intracellular)
   Genes: I33_3772

33. (3R)-3-Hydroxydodecanoyl-[acyl-carrier-protein]:NADP+ oxidoreductase (MNXR186_i), EC 1.1.1.100, 2.3.1.85, 2.3.1.86
   H(+) + 3-Oxododecanoyl-[acp] + NADPH <=> (R)-3-Hydroxydodecanoyl-[acp] + NADP(+)  (intracellular)
   Genes: I33_1777 or I33_1874 or I33_2073 or I33_2991 or I33_3399 or I33_3479 or I33_3916

34. (3R)-3-Hydroxybutanoyl-[acyl-carrier-protein] hydro-lyase (MNXR142_i), EC 2.3.1.85, 2.3.1.86, 4.2.1.58, 4.2.1.59, 4.2.1.60, 4.2.1.61
   H2O + trans-Dodec-2-enoyl-[acp] <=> (R)-3-Hydroxydodecanoyl-[acp]  (intracellular)
   Genes: I33_3772

35. (3R)-3-Hydroxydecanoyl-[acyl-carrier-protein]:NADP+ oxidoreductase (MNXR185_i), EC 1.1.1.100, 2.3.1.85, 2.3.1.86
   H(+) + 3-Oxodecanoyl-[acp] + NADPH <=> (3R)-3-Hydroxydecanoyl-[acyl-carrier protein] + NADP(+)  (intracellular)
   Genes: I33_1777 or I33_1874 or I33_2073 or I33_2991 or I33_3399 or I33_3479 or I33_3916

36. (3R)-3-Hydroxybutanoyl-[acyl-carrier-protein] hydro-lyase (MNXR141_i), EC 2.3.1.85, 2.3.1.86, 4.2.1.58, 4.2.1.59, 4.2.1.60, 4.2.1.61
   H2O + trans-Dec-2-enoyl-[acp] <=> (3R)-3-Hydroxydecanoyl-[acyl-carrier protein]  (intracellular)
   Genes: I33_3772

37. (3R)-3-Hydroxyoctanoyl-[acyl-carrier-protein]:NADP+ oxidoreductase (MNXR196_i), EC 1.1.1.100, 2.3.1.85, 2.3.1.86
   H(+) + 3-Oxooctanoyl-[acp] + NADPH <=> (3R)-3-Hydroxyoctanoyl-[acyl-carrier protein] + NADP(+)  (intracellular)
   Genes: I33_1777 or I33_1874 or I33_2073 or I33_2991 or I33_3399 or I33_3479 or I33_3916

38. (3R)-3-Hydroxybutanoyl-[acyl-carrier-protein] hydro-lyase (MNXR152_i), EC 2.3.1.85, 2.3.1.86, 4.2.1.58, 4.2.1.59, 4.2.1.61
   H2O + trans-Oct-2-enoyl-[acp] <=> (3R)-3-Hydroxyoctanoyl-[acyl-carrier protein]  (intracellular)
   Genes: I33_3772

39. (3R)-3-Hydroxyhexanoyl-[acyl-carrier-protein]:NADP+ oxidoreductase (MNXR195_i), EC 1.1.1.100, 2.3.1.85, 2.3.1.86
   H(+) + 3-Oxohexanoyl-[acp] + NADPH <=> (R)-3-Hydroxyhexanoyl-[acp] + NADP(+)  (intracellular)
   Genes: I33_1777 or I33_1874 or I33_2073 or I33_2991 or I33_3399 or I33_3479 or I33_3916

40. (3R)-3-Hydroxybutanoyl-[acyl-carrier-protein] hydro-lyase (MNXR151_i), EC 2.3.1.85, 2.3.1.86, 4.2.1.58, 4.2.1.59
   H2O + trans-Hex-2-enoyl-[acp] <=> (R)-3-Hydroxyhexanoyl-[acp]  (intracellular)
   Genes: I33_3772

41. (3R)-3-Hydroxybutanoyl-[acyl-carrier protein]:NADP+ oxidoreductase (MNXR15709_i), EC 1.1.1.100, 2.3.1.85, 2.3.1.86
   H(+) + acetoacetyl-[acyl-carrier protein] + NADPH <=> NADP(+) + (3R)-3-Hydroxybutanoyl-[acyl-carrier protein]  (intracellular)
   Genes: I33_1777 or I33_1874 or I33_2073 or I33_2991 or I33_3399 or I33_3479 or I33_3916

42. (3R)-3-Hydroxybutanoyl-[acyl-carrier-protein] hydro-lyase (MNXR7646_i), EC 4.2.1.58, 4.2.1.59
   H2O + But-2-enoyl-[acyl-carrier protein] <=> (3R)-3-Hydroxybutanoyl-[acyl-carrier protein]  (intracellular)
   Genes: I33_3772

43. Palmitate:CoA ligase (AMP-forming) (MNXR2003_i), EC 6.2.1.12, 6.2.1.3
   diphosphate(3-) + AMP + palmitoyl-CoA <=> palmitate + CoA + ATP  (intracellular)
   Genes: I33_1159 or I33_2911

Genes: I33_0968, I33_1306, I33_3772, I33_1266, I33_1777, I33_1874, I33_2073, I33_2991, I33_3399, I33_3479, I33_3916, I33_1149, I33_1265, I33_1776, I33_1159, I33_2911, I33_2042, I33_2043, I33_2514, I33_2515, I33_2979, I33_2980